One subsystem of KBase model GCF_000300135.1, a genome-scale metabolic model of Leuconostoc carnosum JB16: 9 reactions and 7 genes.
The model file names no subsystems; reactions are grouped by the subsystem or pathway that their identifiers have in BiGG, VMH, KEGG or MetaCyc, so a group may be only a fragment of its pathway.

1. N-Acetyl-D-glucosamine-6-phosphate amidohydrolase, EC 3.5.1.25
   H2O + N-Acetyl-D-glucosamine 6-phosphate <=> Acetate + D-Glucosamine phosphate  (cytosol)
   Genes: C270_RS01965

2. D-glucosamine-6-phosphate aminohydrolase (ketol isomerizing), EC 3.5.99.6
   H2O + D-Glucosamine phosphate => NH3 + D-fructose-6-phosphate  (cytosol)
   Genes: C270_RS06915

3. D-Glucosamine 1-phosphate 1,6-phosphomutase, EC 5.4.2.10
   D-Glucosamine1-phosphate <=> D-Glucosamine phosphate  (cytosol)
   Genes: C270_RS02410

4. UDP-N-acetylmuramate:NADP+ oxidoreductase, EC 1.1.1.158, 1.3.1.98
   NADP + UDP-MurNAc <=> NADPH + H+ + UDP-N-acetylglucosamine enolpyruvate  (cytosol)
   Genes: C270_RS02390

5. Phosphoenolpyruvate:UDP-N-acetyl-D-glucosamine 1-carboxyvinyl-transferase, EC 2.5.1.7
   UDP-N-acetylglucosamine + Phosphoenolpyruvate <=> Phosphate + UDP-N-acetylglucosamine enolpyruvate  (cytosol)
   Genes: C270_RS06405

6. Acetyl-CoA:D-glucosamine-1-phosphate N-acetyltransferase, EC 2.3.1.157
   Acetyl-CoA + D-Glucosamine1-phosphate => CoA + H+ + N-Acetyl-D-glucosamine1-phosphate  (cytosol)
   Genes: C270_RS02140

7. UTP:N-acetyl-alpha-D-glucosamine-1-phosphate uridylyltransferase, EC 2.7.7.23
   UTP + N-Acetyl-D-glucosamine1-phosphate <=> PPi + UDP-N-acetylglucosamine  (cytosol)
   Genes: C270_RS02140

8. UDP-N-acetyl-D-glucosamine 4-epimerase, EC 5.1.3.2, 5.1.3.7
   UDP-N-acetylglucosamine <=> UDP-N-acetyl-D-galactosamine  (cytosol)
   Genes: C270_RS01400

9. UDP-N-acetyl-D-glucosamine 2-epimerase, EC 5.1.3.14
   UDP-N-acetylglucosamine => UDP-N-acetyl-D-mannosamine  (cytosol)

Subsystem: Amino sugar and nucleotide sugar metabolism